A KEGG organism pathway
Organism: Streptococcus thermophilus ASCC 1275 (Prokaryotes > Bacteria > Bacilli > Streptococcus)
The steps and any description are KEGG's general ones. This genome's genes are matched to them by orthology.
Only part of this genome's gene assignments is listed here.

## Reaction sequence 1 (genes listed for only part of it)
(1) Pyruvate => (R)-2-Methylmalate. Reaction R07399.
(2) (R)-2-Methylmalate <=> 2-Methylmaleate. (R)-2-Methylmalate <=> 2-Methylmaleate + H2O (R03896, EC 4.2.1.35). Catalysed by 3-isopropylmalate/(R)-2-methylmalate dehydratase large subunit: T303_06865; 3-isopropylmalate/(R)-2-methylmalate dehydratase small subunit: T303_06860.
(3) 2-Methylmaleate <=> D-erythro-3-Methylmalate. 2-Methylmaleate + H2O <=> D-erythro-3-Methylmalate (R03898, EC 4.2.1.35). Catalysed by 3-isopropylmalate/(R)-2-methylmalate dehydratase large subunit: T303_06865; 3-isopropylmalate/(R)-2-methylmalate dehydratase small subunit: T303_06860.
(4) D-erythro-3-Methylmalate <=> 2-Oxobutanoate. 2-Oxobutanoate + CO2 + NADH + H+ <=> D-erythro-3-Methylmalate + NAD+ (R00994, EC 1.1.1.85). Catalysed by 3-isopropylmalate dehydrogenase: T303_06875.

## Further reactions
- Pyruvate => (S)-2-Acetolactate. (S)-2-Acetolactate + CO2 <=> 2 Pyruvate (R00226, EC 2.2.1.6). Catalysed by acetolactate synthase I/II/III large subunit: T303_00300; acetolactate synthase I/III small subunit: T303_00295.
- (S)-2-Acetolactate => (R)-Acetoin. (S)-2-Acetolactate <=> (R)-Acetoin + CO2 (R02948, EC 4.1.1.5). Catalysed by acetolactate decarboxylase: T303_05725.

Name of this pathway: C5-Branched dibasic acid metabolism - Streptococcus thermophilus ASCC 1275
KEGG pathway sthe00660
Class: Metabolism > Carbohydrate metabolism
